EMBL GEMs Cupriavidus metallidurans CH34: Membrane bioenergetics
Organism: Cupriavidus metallidurans CH34
3 reactions and 1 gene.
The model file names no subsystems; reactions are grouped by the subsystem or pathway that their identifiers have in BiGG, VMH, KEGG or MetaCyc, so a group may be only a fragment of its pathway.

reaction | equation | compartment | EC | gene rule | PMID
FMN reductase  NADPH dependent | FMN + H+ + NADPH => NADP+ + Flavin mononucleotide reduced | cytosol | - | - | -
Menauinol oxidase  72 protons | 4 H+ [cytosol] + 0.5 O2 [cytosol] + Menaquinol 7 [cytosol] => H2O [cytosol] + 4 H+ [extracellular space] + Menaquinone 7 [cytosol] | several | - | - | -
NADH dehydrogenase  Menaquinone 7  no proton | H+ + NADH + Menaquinone 7 => NAD+ + Menaquinol 7 | cytosol | - | WP_011518800.1 | -